UDP-N-acetyl-D-galactosamine biosynthesis II in Anaerobutyricum hallii DSM 3353
Subsystem of Generated by homology with MetaCyc database (JunGeng/Microbiota-D3), a genome-scale metabolic model of Anaerobutyricum hallii DSM 3353. It holds 4 reactions and 4 genes.

reaction | equation | compartment | EC | gene rule | PMID
glucosamine 6-phosphate isomerase;glucosamine-6-phosphate deaminase | alpha-D-glucosamine 6-phosphate + H2O <-> ammonium + beta-D-fructofuranose 6-phosphate | system | 3.5.99.6 | nagB | -
phosphohexose isomerase;phosphoglucose isomerase;glucose-6-phosphate isomerase;Glucose-6-phosphate isomerase;glucose 6-phosphate isomerase | D-glucose-6-phosphate <-> beta-D-fructofuranose 6-phosphate | system | 5.3.1.9 | KDJ91_RS10365 | -
glucokinase;alpha-D-glucopyranose 6-kinase;ATP:D-glucose 6-phosphotransferase;hexokinase | ATP + D-Glucose -> ADP + D-glucose-6-phosphate + H+ | system | 2.7.1.1, 2.7.1.2 | KDJ91_RS07015 | -
UDP-N-acetylglucosamine C4-epimerase;UDP-N-acetylgalactosamine 4-epimerase;UDP-N-acetylglucosamine 4-epimerase;UDP-N-acetylglucosamine 4'-epimerase;UDP-N-acetyl-glucosamine 4-epimerase | UDP-N-acetyl-alpha-D-glucosamine <-> UDP-N-acetyl-alpha-D-galactosamine | system | 5.1.3.7 | galE | -

Genes: nagB, KDJ91_RS07015, galE, KDJ91_RS10365